A KEGG organism pathway
Organism: Yersinia pseudotuberculosis YPIII (serotype O:3) (Prokaryotes > Bacteria > Enterobacteria > Yersinia)
Genes are placed on KEGG's reference pathway by orthology. The organism may not use every step.

## Genes
* YPK_3516: D-alanine--D-alanine ligase [K01921; EC 6.3.2.4]
* YPK_3854: alanine racemase [K01775; EC 5.1.1.1]
* YPK_3522: UDP-N-acetylmuramoylalanyl-D-glutamyl-2,6-diaminopimelate--D-alanyl-D-alanyl ligase [K01929; EC 6.3.2.10]
* YPK_3521: phospho-N-acetylmuramoyl-pentapeptide-transferase [K01000; EC 2.7.8.13]
* YPK_3518: UDP-N-acetylglucosamine--N-acetylmuramyl-(pentapeptide) pyrophosphoryl-undecaprenol N-acetylglucosamine transferase [K02563; EC 2.4.1.227]

This pathway is Vancomycin resistance - Yersinia pseudotuberculosis YPIII (serotype O:3).
KEGG pathway ypy01502
Class: Human Diseases > Drug resistance: antimicrobial

Vancomycin (VCM) is a glycopeptide antibiotic agent that inhibits the synthesis of peptidolgycan in the production of bacterial cell walls. It is active in most Gram-positive bacteria and acts by binding to the D-Ala-D-Ala C-terminus of pentapeptide, thus blocking the addition of subunits to the peptidoglycan backbone. The resistance to VCM was first described among enterococci in the late 1980s in Europe. Subsequently, vancomycin-resistant enteococci (VRE) have been observed in many countries. The genes encoding resistance are carried on plasmids that can tranfer themselves from cell to cell and on tranponsons that can jump from plamids to the chromosome. Up to now, at least six resistance operon types are characterized, namely VanA, VanB, VanC, VanD, VanE and VanG. The VanA and VanB operons are detected on plasmids or in the chromosome, whereas the rest are found in the chromosome. In addition, Streptomyces, which is non-pathogenic, non-glycopeptide-producing actinomycete, also shows high-level resistance to VCM. In Streptomyces, novel genes (vanK and vanJ) are characterized with no counterparts found in the resistance clusters of pathogenic bacteria. The expression of vancomycin resistance pathway is induced by the VanS-VanR two component system, and D-Ala-D-Lac or D-Ala-D-Ser dipsipeptides are formed in place of D-Ala-D-Ala dipeptide. Thus, VCM cannot bind to pentadepsipeptide[D-Lac] or pentadepsipeptide[D-Ser]. The D-Ala-D-Lac variation shows high levels of resistance to VCM, especially in VanA type, wheras the D-Ala-D-Ser variation shows low levels of resistance. The modified pepidoglycan can interact with cross-linking enzymes (PBPs), thus cell wall is successfully formed.
